One subsystem of 1307442.5 (emmamglass/PATHGENN), a genome-scale metabolic model of Fusobacterium hwasookii ChDC F174: 24 reactions and 25 genes.
The model file names no subsystems; reactions are grouped by the subsystem or pathway that their identifiers have in BiGG, VMH, KEGG or MetaCyc, so a group may be only a fragment of its pathway.
The model names genes by KEGG entries, such as fhw:RN87_08020. These are probably homologs, not this organism's own genes.

- 5-Methylthioadenosine + H2O ⇌ 5-Methylthio-D-ribose + Adenine in the cytosol. 5'-methylthioadenosine nucleosidase (EC 3.2.2.16, 3.2.2.9), encoded by fhw:RN87_08020 or fus:HMPREF0409_00604.
- H2O + S-Adenosyl-homocysteine ⇌ S-Ribosylhomocysteine + Adenine in the cytosol. S-Adenosyl-L-homocysteine homocysteinylribohydrolase (EC 3.2.2.9), encoded by fhw:RN87_08020 or fus:HMPREF0409_00604.
- S-Ribosylhomocysteine → N-(3-Oxododecanoyl)homoserine lactone + Homocysteine in the cytosol. S-(5-deoxy-D-ribos-5-yl)-L-homocysteine homocysteine-lyase[(4S)-4,5-dihydroxypentan-2,3-dione-forming] (EC 4.4.1.21), encoded by fhw:RN87_07645.
- Homocysteine + 5-Methyltetrahydrofolate ⇌ Tetrahydrofolate + L-Methionine in the cytosol. 5-Methyltetrahydrofolate:L-homocysteine S-methyltransferase (EC 2.1.1.13), encoded by fhw:RN87_11385 or daa:AKL17_2636.
- H2O + ATP + L-Methionine → Phosphate + PPi + S-Adenosyl-L-methionine + H+ in the cytosol. Methionine Adenosyltransferase (EC 2.5.1.6), encoded by fhw:RN87_09840.
- DNA cytosine + S-Adenosyl-L-methionine ⇌ DNA 5-methylcytosine + S-Adenosyl-homocysteine + H+ in the cytosol. DNA (cytosine-5-)-methyltransferase (EC 2.1.1.37), encoded by mbh:MMB_0688 or plh:VT85_23895.
- H2O + L-Methionine → 2-Oxobutyrate + MTTL + NH3 in the cytosol. L-Methionine methanethiol-lyase (deaminating) (EC 4.4.1.11), encoded by fhw:RN87_04690 or cbi:CLJ_B0032.
- 4-methylthio 2-oxobutyrate + L-Glutamate ⇌ 2-Oxoglutarate + L-Methionine in the cytosol. 2-keto-4-methylthiobutyrate transamination (EC 2.6.1.5, 2.6.1.57), encoded by fhw:RN87_09730.
- L-Cysteate + 2-Oxoglutarate ⇌ 3-Sulfopyruvate + L-Glutamate in the cytosol. L-Cysteate:2-oxoglutarate aminotransferase (EC 2.6.1.1), encoded by fhw:RN87_08730.
- 3-Sulfinoalanine + 2-Oxoglutarate ⇌ 3-Sulfinopyruvate + L-Glutamate in the cytosol. 3-Sulfino-L-Alanine:2-Oxoglutarate Aminotransferase (EC 2.6.1.1), encoded by fhw:RN87_08730.
- Mercaptopyruvate + L-Glutamate ⇌ 2-Oxoglutarate + L-Cysteine in the cytosol. CGT (EC 2.6.1.1, 2.6.1.3), encoded by fhw:RN87_08730.
- H2O + L-Cysteine → NH3 + Pyruvate + H+ + H2S in the cytosol. L-Cysteine Hydrogen-Sulfide-Lyase (Deaminating; Pyruvate-Forming) (EC 4.1.99.1, 4.4.1.1, 4.4.1.28), encoded by fhw:RN87_09085 or mfe:Mefer_1194 or fhw:RN87_09120.
- L-Cystine + H2O ⇌ Thiocysteine + NH3 + Pyruvate in the cytosol. L-Cystine L-Cysteine-Lyase (Deaminating) (EC 4.4.1.1, 4.4.1.8), encoded by fhw:RN87_09085 or fhw:RN87_09120.
- H2S + O-Acetyl-L-serine → Acetate + L-Cysteine in the cytosol. Cysteine Synthase (EC 2.5.1.47, 2.5.1.65), encoded by fhw:RN87_08290 or fhw:RN87_04200 or fhw:RN87_09400.
- L-Cysteine + O-Acetyl-L-homoserine → Acetate + H+ + Cystathionine in the cytosol. O-Acetyl-L-Homoserine Succinate-Lyase (Adding Cysteine) (EC 2.5.1.48), encoded by fhw:RN87_10765.
- L-Cysteine + O-Succinyl-L-homoserine → Succinate + H+ + (2R)-2-azaniumyl-4-{[(2R)-2-azaniumyl-2-carboxylatoethyl]sulfanyl}butanoate in the cytosol. O-Succinylhomoserine (Thiol)-Lyase (EC 2.5.1.48, 4.2.99.9), encoded by fhw:RN87_10765.
- (2R)-2-azaniumyl-4-{[(2R)-2-azaniumyl-2-carboxylatoethyl]sulfanyl}butanoate + H2O → NH3 + Pyruvate + Homocysteine in the cytosol. Beta-cystathionase (EC 4.4.1.8), encoded by fhw:RN87_09085 or fhw:RN87_09120.
- H2S + O-Acetyl-L-homoserine → Acetate + Homocysteine in the cytosol. O-Acetyl-L-Homoserine:Hydrogen Sulfide S-(3-Amino-3-Carboxypropyl)Transferase (EC 2.5.1.49, 4.2.99.10), encoded by fhw:RN87_10880.
- Succinyl-CoA + L-Homoserine → O-Succinyl-L-homoserine + CoA in the cytosol. Homoserine O-Succinyltransferase (EC 2.3.1.46), encoded by meye:TL18_05865 or fhw:RN87_04190.
- H2O + O-Succinyl-L-homoserine → NH3 + Succinate + H+ + 2-Oxobutyrate in the cytosol. METBALT-RXN (EC 2.5.1.48, 4.3.1.-), encoded by fhw:RN87_10765.
- Acetyl-CoA + L-Homoserine → O-Acetyl-L-homoserine + CoA in the cytosol. Acetyl-CoA:L-homoserine O-acetyltransferase (EC 2.3.1.31), encoded by meye:TL18_05865 or fhw:RN87_04190.
- L-Serine ⇌ Dehydroalanine + H2O in the cytosol. L-Serine hydro-lyase (deaminating) (EC 4.3.1.17), encoded by fhw:RN87_08525.
- 3-Mercaptolactate + NAD ⇌ NADH + H+ + Mercaptopyruvate in the cytosol. 3-Mercaptolactate:NAD+ oxidoreductase (EC 1.1.1.27), encoded by fhw:RN87_08600.
- Acetyl-CoA + L-Serine ⇌ CoA + O-Acetyl-L-serine in the cytosol. Serine Acetyltransferase (EC 2.3.1.30), encoded by fhw:RN87_04195.

Subsystem: Cysteine and methionine metabolism